One subsystem of Path2Models BMID000000140241, a genome-scale metabolic model of Syntrophus aciditrophicus (strain SB): 10 reactions and 8 genes.
The model assigns no subsystems; reactions are grouped by the KEGG pathway of their KEGG reaction, so a group may be only a fragment of its pathway. Arrows are two-way because the pipeline did not curate directions.

1. L-tyrosine:2-oxoglutarate aminotransferase, EC 2.6.1.1, 2.6.1.5, 2.6.1.57, 2.6.1.9
   2-oxoglutarate + L-tyrosine zwitterion <=> 3-(4-hydroxyphenyl)pyruvate + L-glutamate  (intracellular)
   Genes: SYN_00908 or SYN_02937 or SYN_01164 or SYN_01517

2. L-Tyrosine:oxygen oxidoreductase (deaminating), EC 1.4.3.2
   H(+) + H2O + dioxygen + L-tyrosine zwitterion <=> H(+) + NH4(+) + 3-(4-hydroxyphenyl)pyruvate + hydrogen peroxide  (intracellular)
   Genes: SYN_00908 or SYN_01164 or SYN_01517 or SYN_02937

3. L-tyrosine:pyruvate aminotransferase, EC 2.6.1.58
   pyruvate + L-tyrosine zwitterion <=> 3-(4-hydroxyphenyl)pyruvate + L-alanine zwitterion  (intracellular)
   Genes: SYN_00908 or SYN_01164 or SYN_01517 or SYN_02937

4. Succinate-semialdehyde:NADP+ oxidoreductase, EC 1.2.1.16, 1.2.1.79
   2 H(+) + succinate(2-) + NADPH <=> 4-oxobutanoate + H2O + NADP(+)  (intracellular)
   Genes: MetaCyc_GHXT_1446_MONOMER

5. Succinate-semialdehyde:NAD+ oxidoreductase, EC 1.2.1.16, 1.2.1.24
   2 H(+) + NADH(2-) + succinate(2-) <=> 4-oxobutanoate + H2O + NAD(+)  (intracellular)
   Genes: MetaCyc_GHXT_1446_MONOMER

6. 3,4-dihydroxyphenylethyleneglycol:NAD+ oxidoreductase, EC 1.1.1.1
   3,4-dihydroxyphenylethyleneglycol + NAD(+) <=> H(+) + NADH(2-) + 3,4-dihydroxymandelaldehyde  (intracellular)
   Genes: SYN_01159 or MetaCyc_GHXT_43_MONOMER or MetaCyc_GHXT_378_MONOMER

7. 3,4-Dihydroxymandelaldehyde:NAD+ oxidoreductase, EC 1.2.1.3, 1.2.1.5
   H(+) + H(+) + NADH(2-) + 3,4-dihydroxymandelate <=> 3,4-dihydroxymandelaldehyde + H2O + NAD(+)  (intracellular)
   Genes: MetaCyc_GHXT_1446_MONOMER

8. 3-Methoxy-4-hydroxyphenylglycolaldehyde:NAD+ oxidoreductase, EC 1.2.1.3, 1.2.1.5
   2 H(+) + NADH(2-) + vanillylmandelate <=> 3-methoxy-4-hydroxyphenylglycolaldehyde + H2O + NAD(+)  (intracellular)
   Genes: MetaCyc_GHXT_1446_MONOMER

9. 3,4-Dihydroxyphenylacetaldehyde:NAD+ oxidoreductase, EC 1.2.1.29, 1.2.1.3, 1.2.1.5
   2 H(+) + NADH(2-) + (3,4-dihydroxyphenyl)acetate <=> 3,4-dihydroxyphenylacetaldehyde + H2O + NAD(+)  (intracellular)
   Genes: MetaCyc_GHXT_1446_MONOMER

10. 4-Hydroxyphenylethanol:NAD+ oxidoreductase, EC 1.1.1.1, 1.1.1.90
   H(+) + NADH(2-) + (4-hydroxyphenyl)acetaldehyde <=> 2-(4-hydroxyphenyl)ethanol + NAD(+)  (intracellular)
   Genes: MetaCyc_GHXT_43_MONOMER or MetaCyc_GHXT_378_MONOMER

Subsystem: Tyrosine metabolism